Pathway: Terpenoid backbone biosynthesis - Pseudomonas sp. ML2-2023-3
KEGG pathway psml00900
Organism: Pseudomonas sp. ML2-2023-3 (Prokaryotes > Bacteria > other Gammaproteobacteria > Pseudomonas)
The steps and any description are KEGG's general ones. This genome's genes are matched to them by orthology.
Only part of this genome's gene assignments is listed here.
Class: Metabolism > Metabolism of terpenoids and polyketides

C5 isoprenoid biosynthesis, non-mevalonate pathway (module M00096, partly present)
Step 1: D-Glyceraldehyde 3-phosphate + Pyruvate <=> 1-Deoxy-D-xylulose 5-phosphate. Pyruvate + D-Glyceraldehyde 3-phosphate <=> 1-Deoxy-D-xylulose 5-phosphate + CO2 (R05636, EC 2.2.1.7). Catalysed by 1-deoxy-D-xylulose-5-phosphate synthase: dxs (V6P94_05920).
Step 2: 1-Deoxy-D-xylulose 5-phosphate => 2-C-Methyl-D-erythritol 4-phosphate. 2-C-Methyl-D-erythritol 4-phosphate + NADP+ <=> 1-Deoxy-D-xylulose 5-phosphate + NADPH + H+ (R05688, EC 1.1.1.267). Catalysed by 1-deoxy-D-xylulose-5-phosphate reductoisomerase: ispC (V6P94_22180).
Step 3: 2-C-Methyl-D-erythritol 4-phosphate => 4-(Cytidine 5'-diphospho)-2-C-methyl-D-erythritol. 2-C-Methyl-D-erythritol 4-phosphate + CTP <=> 4-(Cytidine 5'-diphospho)-2-C-methyl-D-erythritol + Diphosphate (R05633, EC 2.7.7.60). Catalysed by 2-C-methyl-D-erythritol 4-phosphate cytidylyltransferase: ispD (V6P94_22100).
Step 4: 4-(Cytidine 5'-diphospho)-2-C-methyl-D-erythritol => 2-Phospho-4-(cytidine 5'-diphospho)-2-C-methyl-D-erythritol. 4-(Cytidine 5'-diphospho)-2-C-methyl-D-erythritol + ATP <=> 2-Phospho-4-(cytidine 5'-diphospho)-2-C-methyl-D-erythritol + ADP (R05634, EC 2.7.1.148). Catalysed by 4-diphosphocytidyl-2-C-methyl-D-erythritol kinase: ispE (V6P94_23410).
Step 5: 2-Phospho-4-(cytidine 5'-diphospho)-2-C-methyl-D-erythritol => 2-C-Methyl-D-erythritol 2,4-cyclodiphosphate. 2-Phospho-4-(cytidine 5'-diphospho)-2-C-methyl-D-erythritol <=> 2-C-Methyl-D-erythritol 2,4-cyclodiphosphate + CMP (R05637, EC 4.6.1.12). Catalysed by 2-C-methyl-D-erythritol 2,4-cyclodiphosphate synthase: ispF (V6P94_22080).
Step 6: 2-C-Methyl-D-erythritol 2,4-cyclodiphosphate => 1-Hydroxy-2-methyl-2-butenyl 4-diphosphate. 2-C-Methyl-D-erythritol 2,4-cyclodiphosphate + 2 Reduced ferredoxin <=> 1-Hydroxy-2-methyl-2-butenyl 4-diphosphate + H2O + 2 Oxidized ferredoxin (R08689, EC 1.17.7.1). Catalysed by (E)-4-hydroxy-3-methylbut-2-enyl-diphosphate synthase: ispG (V6P94_07925). Alternatively: 1-Hydroxy-2-methyl-2-butenyl 4-diphosphate + H2O + Oxidized flavodoxin <=> 2-C-Methyl-D-erythritol 2,4-cyclodiphosphate + Reduced flavodoxin (R10859, EC 1.17.7.3). Catalysed by (E)-4-hydroxy-3-methylbut-2-enyl-diphosphate synthase: ispG.
Step 7: 1-Hydroxy-2-methyl-2-butenyl 4-diphosphate => Isopentenyl diphosphate. 1-Hydroxy-2-methyl-2-butenyl 4-diphosphate + 2 Reduced ferredoxin + 2 H+ <=> Isopentenyl diphosphate + 2 Oxidized ferredoxin + H2O (R05884, EC 1.17.7.4). Catalysed by 4-hydroxy-3-methylbut-2-en-1-yl diphosphate reductase: ispH (V6P94_06935).
Step 8: Isopentenyl diphosphate <=> Dimethylallyl diphosphate. Reaction R01123.

C10-C20 isoprenoid biosynthesis, bacteria (module M00364, partly present)
Step 1: Dimethylallyl diphosphate + Isopentenyl diphosphate => Geranyl diphosphate. Dimethylallyl diphosphate + Isopentenyl diphosphate <=> Diphosphate + Geranyl diphosphate (R01658, EC 2.5.1.1). Catalysed by geranylgeranyl diphosphate synthase, type II: ispA (V6P94_05925).
Step 2: Geranyl diphosphate + Isopentenyl diphosphate => trans,trans-Farnesyl diphosphate. Geranyl diphosphate + Isopentenyl diphosphate <=> Diphosphate + trans,trans-Farnesyl diphosphate (R02003, EC 2.5.1.10). Catalysed by geranylgeranyl diphosphate synthase, type II: ispA.
Step 3: trans,trans-Farnesyl diphosphate + Isopentenyl diphosphate => Geranylgeranyl diphosphate. trans,trans-Farnesyl diphosphate + Isopentenyl diphosphate <=> Diphosphate + Geranylgeranyl diphosphate (R02061, EC 2.5.1.29). Catalysed by geranylgeranyl diphosphate synthase, type II: ispA.

Further reactions
- Acetyl-CoA <=> Acetoacetyl-CoA. 2 Acetyl-CoA <=> CoA + Acetoacetyl-CoA (R00238, EC 2.3.1.9). Catalysed by acetyl-CoA C-acetyltransferase: V6P94_23820.
- 1-Hydroxy-2-methyl-2-butenyl 4-diphosphate => Dimethylallyl diphosphate. Dimethylallyl diphosphate + 2 Oxidized ferredoxin + H2O <=> 1-Hydroxy-2-methyl-2-butenyl 4-diphosphate + 2 Reduced ferredoxin + 2 H+ (R08210, EC 1.17.7.4). Catalysed by 4-hydroxy-3-methylbut-2-en-1-yl diphosphate reductase: ispH.
- trans,trans-Farnesyl diphosphate => di-trans,poly-cis-Undecaprenyl diphosphate. trans,trans-Farnesyl diphosphate + 8 Isopentenyl diphosphate <=> di-trans,poly-cis-Undecaprenyl diphosphate + 8 Diphosphate (R06447, EC 2.5.1.31). Catalysed by undecaprenyl diphosphate synthase: uppS (V6P94_22190).
- trans,trans-Farnesyl diphosphate => all-trans-Octaprenyl diphosphate. trans,trans-Farnesyl diphosphate + 5 Isopentenyl diphosphate <=> all-trans-Octaprenyl diphosphate + 5 Diphosphate (R09248, EC 2.5.1.90). Catalysed by octaprenyl-diphosphate synthase: V6P94_06875.
